Cardiolipin Biosynthesis CL(8:0/12:0/12:0/19:0) (SMP0226994)

Organism: Homo sapiens
Category: Metabolite Pathway / Metabolic

Summary:
Cardiolipin (CL) is an important component of the inner mitochondrial membrane where it constitutes about 20% of the total lipid composition. It is essential for the optimal function of numerous enzymes that are involved in mitochondrial energy metabolism (Wikipedia). Cardiolipin biosynthesis occurs mainly in the mitochondria, but there also exists an alternative synthesis route for CDP-diacylglycerol that takes place in the endoplasmic reticulum. This second route may supplement this pathway. All membrane-localized enzymes are coloured dark green in the image. First, dihydroxyacetone phosphate (or glycerone phosphate) from glycolysis is used by the cytosolic enzyme glycerol-3-phosphate dehydrogenase [NAD(+)] to synthesize sn-glycerol 3-phosphate. Second, the mitochondrial outer membrane enzyme glycerol-3-phosphate acyltransferase esterifies an acyl-group to the sn-1 position of sn-glycerol 3-phosphate to form 1-acyl-sn-glycerol 3-phosphate (lysophosphatidic acid or LPA). Third, the enzyme 1-acyl-sn-glycerol-3-phosphate acyltransferase converts LPA into phosphatidic acid (PA or 1,2-diacyl-sn-glycerol 3-phosphate) by esterifying an acyl-group to the sn-2 position of the glycerol backbone. PA is then transferred to the inner mitochondrial membrane to continue cardiolipin synthesis. Fourth, magnesium-dependent phosphatidate cytidylyltransferase catalyzes the conversion of PA into CDP-diacylglycerol. Fifth, CDP-diacylglycerol--glycerol-3-phosphate 3-phosphatidyltransferase synthesizes phosphatidylglycerophosphate (PGP). Sixth, phosphatidylglycerophosphatase and protein-tyrosine phosphatase dephosphorylates PGP to form phosphatidylglycerol (PG). Last, cardiolipin synthase catalyzes the synthesis of cardiolipin by transferring a phosphatidyl group from a second CDP-diacylglycerol to PG. It requires a divalent metal cation cofactor.

Reactions among these elements:
1. Dihydroxyacetone phosphate + NADH => Glycerol 3-phosphate + NAD; catalysed by Glycerol-3-phosphate dehydrogenase [NAD(+)], cytoplasmic (GPD1)
2. Octanoyl-CoA + Glycerol 3-phosphate => Coenzyme A + LysoPA(8:0/0:0); catalysed by Glycerol-3-phosphate acyltransferase (GPAM)
3. LysoPA(8:0/0:0) + Lauroyl-CoA => Coenzyme A + PA(8:0/12:0); catalysed by 1-Acyl-sn-glycerol-3-phosphate acyltransferase epsilon

Proteins:
Glycerol-3-phosphate dehydrogenase [NAD(+)], cytoplasmic (GPD1, P21695); 1-Acyl-sn-glycerol-3-phosphate acyltransferase epsilon (AGPAT5, Q9NUQ2); Phosphatidate cytidylyltransferase 2 (CDS2, O95674); CDP-diacylglycerol--glycerol-3-phosphate 3-phosphatidyltransferase, mitochondrial (PGS1, Q32NB8); Phosphatidylglycerophosphatase and protein-tyrosine phosphatase 1 (PTPMT1, Q8WUK0); Cardiolipin synthase (CRLS1, Q9UJA2); Glycerol-3-phosphate acyltransferase

Genes in the diagram:
GPAM

Metabolites:
Coenzyme A; Cytidine monophosphate; Cytidine triphosphate; Dihydroxyacetone phosphate; Glycerol 3-phosphate; Hydrogen Ion; Lauroyl-CoA; LysoPA(8:0/0:0); NAD; NADH; Octanoyl-CoA; PA(8:0/12:0); PG(16:0/16:0); Phosphate; Pyrophosphate; Water

References:
PMID 16678169, PMID 21173190, PMID 22409430, PMID 16460752, PMID 24549054, PMID 7772607, PMID 14702039, PMID 17974005